Fructose and mannose metabolism in an organism or community that the file does not name
Subsystem of P1_F12 (Mvgnu/glyclact), a genome-scale metabolic model of an organism or community that the file does not name. It holds 3 reactions and 2 genes.
The model file names no subsystems; reactions are grouped by the subsystem or pathway that their identifiers have in BiGG, VMH, KEGG or MetaCyc, so a group may be only a fragment of its pathway.

1. A6PAG
   ATP + D-Galactose → ADP + D-Galactose 6-phosphate + H+  (cytosol)

2. CD6P
   CTP + D-Fructose 6-phosphate → CDP + D-Fructose 1,6-bisphosphate + H+  (cytosol)

3. D sorbitol dehydrogenase  D fructose producing (SBTD_D2), EC 1.1.1.14, 1.1.1.15
   NAD+ + D-Sorbitol → D-Fructose + H+ + NADH  (cytosol)
   Genes: BPNFEDHH_00200 or BPNFEDHH_02025